One subsystem of Burkholderia.gladioli_18_model (LanCong07/maize), a genome-scale metabolic model of Burkholderia gladioli: 53 reactions and 10 genes.
The model file names no subsystems; reactions are grouped by the subsystem or pathway that their identifiers have in BiGG, VMH, KEGG or MetaCyc, so a group may be only a fragment of its pathway.

1. DHCINM transport via diffusion   periplasm
   3,4-Dihydroxy-trans-cinnamate [periplasm] <=> 3,4-Dihydroxy-trans-cinnamate [cytosol]
   MetaNetX MNXR94832

2. 6 Hydroxy Nicotinic acid transport via proton symport  periplasm
   6-Hydroxynicotinate [periplasm] + H+ [periplasm] => 6-Hydroxynicotinate [cytosol] + H+ [cytosol]
   Genes: bin1_SPAdes_re_assembly_contigs_fa_91

3. Acetoacetate transport via proton symport  (periplasm)
   Acetoacetate [periplasm] + H+ [periplasm] => Acetoacetate [cytosol] + H+ [cytosol]
   Genes: bin1_SPAdes_re_assembly_contigs_fa_69
   MetaNetX MNXR95207

4. Aminoimidazole riboside facilitated transport periplasm
   Aminoimidazole-riboside [periplasm] <=> Aminoimidazole-riboside [cytosol]
   MetaNetX MNXR95648

5. D-alanyl-D-alanine (DalaDala) transport via ABC system (periplasm)
   D-Alanyl-D-alanine [periplasm] + ATP [cytosol] + H2O [cytosol] => ADP [cytosol] + D-Alanyl-D-alanine [cytosol] + H+ [cytosol] + Phosphate [cytosol]
   MetaNetX MNXR95677

6. L-aspartate transport via ABC system (periplasm), EC 3.6.3.21
   L-Aspartate [periplasm] + ATP [cytosol] + H2O [cytosol] => ADP [cytosol] + L-Aspartate [cytosol] + H+ [cytosol] + Phosphate [cytosol]
   Genes: bin1_SPAdes_re_assembly_contigs_fa_11 or bin1_SPAdes_re_assembly_contigs_fa_44
   Rhea 29039, 29040; MetaNetX MNXR96103

7. Butyrate transport via proton symport, reversible (periplasm)
   Butyrate (n-C4:0) [periplasm] + H+ [periplasm] => Butyrate (n-C4:0) [cytosol] + H+ [cytosol]
   Genes: bin1_SPAdes_re_assembly_contigs_fa_69
   MetaNetX MNXR96353

8. Lysine/Cadaverine antiporter (periplasm)
   1,5-Diaminopentane [cytosol] + H+ [periplasm] + L-Lysine [periplasm] => 1,5-Diaminopentane [periplasm] + H+ [cytosol] + L-Lysine [cytosol]
   MetaNetX MNXR96445

9. Cinnamic acid transport  diffusion  periplasm
   Trans-Cinnamate [cytosol] <=> Trans-Cinnamate [periplasm]

10. Chloramphenicol transport via diffusion  periplasm to cytosol
   Chloramphenicol [periplasm] => Chloramphenicol [cytosol]

11. CO2 transporter via diffusion (periplasm)
   CO2 [periplasm] <=> CO2 [cytosol]
   Genes: none (spontaneous)
   MetaNetX MNXR96810

12. Cretinine transport via proton symport  reversible  periplasm
   Creatinine [periplasm] + H+ [periplasm] => Creatinine [cytosol] + H+ [cytosol]

13. D-alanine transport in via proton symport (periplasm)
   D-Alanine [periplasm] + H+ [periplasm] => D-Alanine [cytosol] + H+ [cytosol]
   Rhea 28903, 28904; MetaNetX MNXR97135

14. M-diaminopimelic acid ABC transport (periplasm)
   Meso-2,6-Diaminoheptanedioate [periplasm] + ATP [cytosol] + H2O [cytosol] => Meso-2,6-Diaminoheptanedioate [cytosol] + ADP [cytosol] + H+ [cytosol] + Phosphate [cytosol]
   MetaNetX MNXR97146

15. Ferulate transport via diffusion   periplasm
   Ferulate [periplasm] <=> Ferulate [cytosol]
   MetaNetX MNXR99584

16. L-fucose transport via proton symport (periplasm)
   L-Fucose [periplasm] + H+ [periplasm] => L-Fucose [cytosol] + H+ [cytosol]
   Genes: bin1_SPAdes_re_assembly_contigs_fa_43
   MetaNetX MNXR99703

17. D-galactarte transport via proton symport, reversible (periplasm)
   D-Galactarate [periplasm] + H+ [periplasm] => D-Galactarate [cytosol] + H+ [cytosol]
   Genes: bin1_SPAdes_re_assembly_contigs_fa_93
   MetaNetX MNXR99962

18. D-glucarate transport via proton symport, reversible (periplasm)
   D-Glucarate [periplasm] + H+ [periplasm] => D-Glucarate [cytosol] + H+ [cytosol]
   Genes: bin1_SPAdes_re_assembly_contigs_fa_93
   MetaNetX MNXR100221

19. L-glutamine transport via ABC system (periplasm), EC 3.6.3.21
   ATP [cytosol] + L-Glutamine [periplasm] + H2O [cytosol] => ADP [cytosol] + L-Glutamine [cytosol] + H+ [cytosol] + Phosphate [cytosol]
   Genes: bin1_SPAdes_re_assembly_contigs_fa_11 or bin1_SPAdes_re_assembly_contigs_fa_44
   Rhea 29895, 29896; MetaNetX MNXR100258

20. L-glutamate transport via ABC system (periplasm), EC 3.6.3.21
   ATP [cytosol] + L-Glutamate [periplasm] + H2O [cytosol] => ADP [cytosol] + L-Glutamate [cytosol] + H+ [cytosol] + Phosphate [cytosol]
   Genes: bin1_SPAdes_re_assembly_contigs_fa_11 or bin1_SPAdes_re_assembly_contigs_fa_44
   Rhea 29035, 29036; MetaNetX MNXR100299

21. Glycine transport via facillitated diffusion
   Glycine [cytosol] <=> Glycine [periplasm]

22. H2O transport via diffusion (periplasm)
   H2O [periplasm] <=> H2O [cytosol]
   Genes: none (spontaneous)
   Rhea 29667, 29668; MetaNetX MNXR98641

23. Hexanoate transport via proton symport, reversible (periplasm)
   H+ [periplasm] + Hexanoate (n-C6:0) [periplasm] => H+ [cytosol] + Hexanoate (n-C6:0) [cytosol]
   Genes: bin1_SPAdes_re_assembly_contigs_fa_69
   MetaNetX MNXR100622

24. L-histidine transport via ABC system (periplasm), EC 3.6.3.21
   ATP [cytosol] + H2O [cytosol] + L-Histidine [periplasm] => ADP [cytosol] + H+ [cytosol] + L-Histidine [cytosol] + Phosphate [cytosol]
   Genes: bin1_SPAdes_re_assembly_contigs_fa_11
   Rhea 29891, 29892; MetaNetX MNXR100644

25. L-isoleucine transport via ABC system (periplasm)
   ATP [cytosol] + H2O [cytosol] + L-Isoleucine [periplasm] => ADP [cytosol] + H+ [cytosol] + L-Isoleucine [cytosol] + Phosphate [cytosol]
   Genes: bin1_SPAdes_re_assembly_contigs_fa_11
   Rhea 29819, 29820; MetaNetX MNXR100821

26. Indole transport via proton symport, irreversible (periplasm)
   H+ [periplasm] + Indole [periplasm] => H+ [cytosol] + Indole [cytosol]
   Genes: bin1_SPAdes_re_assembly_contigs_fa_149
   Rhea 29227, 29228; MetaNetX MNXR100835

27. L-leucine transport via ABC system (periplasm)
   ATP [cytosol] + H2O [cytosol] + L-Leucine [periplasm] => ADP [cytosol] + H+ [cytosol] + L-Leucine [cytosol] + Phosphate [cytosol]
   Genes: bin1_SPAdes_re_assembly_contigs_fa_11
   Rhea 29807, 29808; MetaNetX MNXR101054

28. L-lysine transport via ABC system (periplasm), EC 3.6.3.21
   ATP [cytosol] + H2O [cytosol] + L-Lysine [periplasm] => ADP [cytosol] + H+ [cytosol] + L-Lysine [cytosol] + Phosphate [cytosol]
   Genes: bin1_SPAdes_re_assembly_contigs_fa_11 or bin1_SPAdes_re_assembly_contigs_fa_44
   Rhea 29887, 29888; MetaNetX MNXR101265

29. Cytosine transport in via proton symport  periplasm
   5-Methylcytosine [periplasm] + H+ [periplasm] => 5-Methylcytosine [cytosol] + H+ [cytosol]

30. L-methionine transport via ABC system (periplasm)
   ATP [cytosol] + H2O [cytosol] + L-Methionine [periplasm] => ADP [cytosol] + H+ [cytosol] + L-Methionine [cytosol] + Phosphate [cytosol]
   Genes: bin1_SPAdes_re_assembly_contigs_fa_11
   Rhea 29779, 29780; MetaNetX MNXR101489

31. Passive diffusion
   M-Xylene [periplasm] <=> M-Xylene [cytosol]
   MetaNetX MNXR101794

32. Nicotinic acid transport via proton symport  periplasm
   H+ [periplasm] + Nicotinate [periplasm] => H+ [cytosol] + Nicotinate [cytosol]
   Genes: bin1_SPAdes_re_assembly_contigs_fa_91
   MetaNetX MNXR101858

33. Propanal transport via channel (periplasm)
   Propanal [cytosol] <=> Propanal [periplasm]
   MetaNetX MNXR103071

34. L-proline transport via ABC system (periplasm)
   ATP [cytosol] + H2O [cytosol] + L-Proline [periplasm] => ADP [cytosol] + H+ [cytosol] + Phosphate [cytosol] + L-Proline [cytosol]
   Genes: bin1_SPAdes_re_assembly_contigs_fa_11
   Rhea 29815, 29816; MetaNetX MNXR103210

35. P methyltoluene passive diffusion
   P-methyltoluene [periplasm] => P-methyltoluene [cytosol]
   MetaNetX MNXR103388

36. R 3 Hydroxy acid transport diffusion C101   periplasm
   3 Hydroxy 4Z decenic acid [periplasm] <=> 3 Hydroxy 4Z decenic acid [cytosol]

37. R 3 Hydroxyphenyl acid transport diffusion C40   periplasm
   3 Hydroxyphenylbutanoic acid [periplasm] <=> 3 Hydroxyphenylbutanoic acid [cytosol]

38. Salmochelin S4 transport via ABC system periplasm
   ATP [cytosol] + H2O [cytosol] + Salmochelin-S4 [cytosol] => ADP [cytosol] + H+ [cytosol] + Phosphate [cytosol] + Salmochelin-S4 [periplasm]
   MetaNetX MNXR104260

39. Shikimate transport in via proton symport (periplasm)
   H+ [periplasm] + Shikimate [periplasm] => H+ [cytosol] + Shikimate [cytosol]
   Genes: bin1_SPAdes_re_assembly_contigs_fa_147
   Rhea 28971, 28972; MetaNetX MNXR104393

40. T4HCINNM transport via diffusion  periplasm
   Trans 4 Hydroxycinnamate [periplasm] <=> Trans 4 Hydroxycinnamate [cytosol]
   MetaNetX MNXR104662

41. Trinitrotoluene transport via diffusion  periplasm to cytosol  irreversible
   2 4 6 Trinitrotoluene [periplasm] => 2 4 6 Trinitrotoluene [cytosol]

42. Toluene transport in via proton symport
   H+ [periplasm] + Toluene [periplasm] => H+ [cytosol] + Toluene [cytosol]
   MetaNetX MNXR104916

43. Tetracycline transport
   H+ [periplasm] + Tetracycline [periplasm] => H+ [cytosol] + Tetracycline [cytosol]

44. Uracil transport in via proton symport (periplasm)
   H+ [periplasm] + Uracil [periplasm] => H+ [cytosol] + Uracil [cytosol]
   Genes: bin1_SPAdes_re_assembly_contigs_fa_115
   Rhea 29239, 29240; MetaNetX MNXR105148

45. L-valine transport via ABC system (periplasm)
   ATP [cytosol] + H2O [cytosol] + L-Valine [periplasm] => ADP [cytosol] + H+ [cytosol] + Phosphate [cytosol] + L-Valine [cytosol]
   Genes: bin1_SPAdes_re_assembly_contigs_fa_11
   Rhea 29803, 29804; MetaNetX MNXR105187

46. Xanthine transport in via proton symport (periplasm)
   H+ [periplasm] + Xanthine [periplasm] => H+ [cytosol] + Xanthine [cytosol]
   Genes: bin1_SPAdes_re_assembly_contigs_fa_115
   Rhea 29663, 29664; MetaNetX MNXR105227

47. Xanthine reversible transport (periplasm)
   Xanthine [periplasm] <=> Xanthine [cytosol]
   MetaNetX MNXR105226

48. L-arginine transport via ABC system (periplasm), EC 3.6.3.21
   L-Arginine [periplasm] + ATP [cytosol] + H2O [cytosol] => ADP [cytosol] + L-Arginine [cytosol] + H+ [cytosol] + Phosphate [cytosol]
   Genes: bin1_SPAdes_re_assembly_contigs_fa_11 or bin1_SPAdes_re_assembly_contigs_fa_44
   Rhea 29879, 29880; MetaNetX MNXR95952

49. L-arginine transport out via proton antiport (cytoplasm to periplasm)
   L-Arginine [cytosol] + H+ [periplasm] => L-Arginine [periplasm] + H+ [cytosol]
   MetaNetX MNXR95954

50. Arsenate reversible transport via symport (periplasm)
   Arsenate [periplasm] + H+ [periplasm] => Arsenate [cytosol] + H+ [cytosol]
   Genes: bin1_SPAdes_re_assembly_contigs_fa_102
   MetaNetX MNXR96074

51. Arsenate transporter via sodium antiport (periplasm)
   Arsenate [cytosol] + Sodium [periplasm] => Arsenate [periplasm] + Sodium [cytosol]
   MetaNetX MNXR96075

52. L-cysteine export via ABC system (cytoplasm to periplasm), EC 3.6.3.21
   ATP [cytosol] + L-Cysteine [cytosol] + H2O [cytosol] => ADP [cytosol] + L-Cysteine [periplasm] + H+ [cytosol] + Phosphate [cytosol]
   Rhea 29783, 29784; MetaNetX MNXR97026

53. L-cysteine uptake via ABC system (periplasm), EC 3.6.3.21
   ATP [cytosol] + L-Cysteine [periplasm] + H2O [cytosol] => ADP [cytosol] + L-Cysteine [cytosol] + H+ [cytosol] + Phosphate [cytosol]
   Genes: bin1_SPAdes_re_assembly_contigs_fa_11
   Rhea 29783, 29784; MetaNetX MNXR97025

Subsystem: Transport, Inner Membrane